alpha-Linolenic acid metabolism - Mycolicibacterium smegmatis INHR1
KEGG pathway msn00592
Organism: Mycolicibacterium smegmatis INHR1 (Prokaryotes > Bacteria > Actinomycetota > Mycolicibacterium)
Derived from the reference map by orthology, which does not show that the pathway is active here.
Class: Metabolism > Lipid metabolism

## Reactions
- OPC8-CoA => trans-2-Enoyl-OPC8-CoA. OPC8-CoA + FAD <=> trans-2-Enoyl-OPC8-CoA + FADH2 (R07888, EC 1.3.3.6). Catalysed by acyl-CoA oxidase: LI99_22145.
- 3-Oxo-OPC8-CoA => OPC6-CoA. OPC6-CoA + Acetyl-CoA <=> CoA + 3-Oxo-OPC8-CoA (R07891, EC 2.3.1.16). Catalysed by acetyl-CoA acyltransferase: LI99_14995, LI99_23910, LI99_25720, LI99_29650, LI99_29710.
- OPC6-CoA => trans-2-Enoyl-OPC6-CoA. OPC6-CoA + FAD <=> trans-2-Enoyl-OPC6-CoA + FADH2 (R07892, EC 1.3.3.6). Catalysed by acyl-CoA oxidase: LI99_22145.
- 3-Oxo-OPC6-CoA => OPC4-CoA. OPC4-CoA + Acetyl-CoA <=> CoA + 3-Oxo-OPC6-CoA (R07895, EC 2.3.1.16). Catalysed by acetyl-CoA acyltransferase: LI99_14995, LI99_23910, LI99_25720, LI99_29650, LI99_29710.
- OPC4-CoA => trans-2-Enoyl-OPC4-CoA. OPC4-CoA + FAD <=> trans-2-Enoyl-OPC4-CoA + FADH2 (R07896, EC 1.3.3.6). Catalysed by acyl-CoA oxidase: LI99_22145.
- 3-Oxo-OPC4-CoA => (+)-7-Isojasmonic acid CoA. (+)-7-Isojasmonic acid CoA + Acetyl-CoA <=> CoA + 3-Oxo-OPC4-CoA (R07899, EC 2.3.1.16). Catalysed by acetyl-CoA acyltransferase: LI99_14995, LI99_23910, LI99_25720, LI99_29650, LI99_29710.
